One subsystem of bin53.mdl (vicru93/Community-scale-metabolic-modelling-in-AD), a genome-scale metabolic model of an organism or community that the file does not name: 8 reactions and 20 genes.
The model file names no subsystems; reactions are grouped by the subsystem or pathway that their identifiers have in BiGG, VMH, KEGG or MetaCyc, so a group may be only a fragment of its pathway.

- ATP + D-Lyxulose => ADP + H+ + D-Xylulose5-phosphate in the cytosol. ATP:D-xylulose 5-phosphotransferase (EC 2.7.1.17), encoded by bin53.fa_assembly.RAST.CDS.556_mRNA and bin53.fa_assembly.RAST.CDS.556 and bin53.fa_assembly.RAST.CDS.126_mRNA and bin53.fa_assembly.RAST.CDS.126.
- L-ribulose-5-phosphate <=> D-Xylulose5-phosphate in the cytosol. L-ribulose-5-phosphate 4-epimerase (EC 5.1.3.4), encoded by bin53.fa_assembly.RAST.CDS.1295_mRNA and bin53.fa_assembly.RAST.CDS.205 and bin53.fa_assembly.RAST.CDS.1295 and bin53.fa_assembly.RAST.CDS.205_mRNA.
- D-Galacturonate <=> D-Tagaturonate in the cytosol. D-Galacturonate aldose-ketose-isomerase (EC 5.3.1.12), encoded by bin53.fa_assembly.RAST.CDS.222_mRNA and bin53.fa_assembly.RAST.CDS.222.
- galacturonate <=> D-Tagaturonate in the cytosol. D-Galacturonate aldose-ketose-isomerase (EC 5.3.1.12), encoded by bin53.fa_assembly.RAST.CDS.222_mRNA and bin53.fa_assembly.RAST.CDS.222.
- D-Altronate => H2O + 2-keto-3-deoxygluconate in the cytosol. D-altronate hydro-lyase (2-dehydro-3-deoxy-D-gluconate-forming) (EC 4.2.1.7), encoded by bin53.fa_assembly.RAST.CDS.1411_mRNA and bin53.fa_assembly.RAST.CDS.1595 and bin53.fa_assembly.RAST.CDS.1595_mRNA and bin53.fa_assembly.RAST.CDS.1410 and bin53.fa_assembly.RAST.CDS.1410_mRNA and bin53.fa_assembly.RAST.CDS.1411.
- NAD + D-Mannonate <=> NADH + H+ + D-Fructuronate in the cytosol. D-Mannonate:NAD+ 5-oxidoreductase (EC 1.1.1.57), encoded by bin53.fa_assembly.RAST.CDS.224 and bin53.fa_assembly.RAST.CDS.224_mRNA.
- Glucuronate <=> D-Fructuronate in the cytosol. D-glucuronate aldose-ketose-isomerase (EC 5.3.1.12), encoded by bin53.fa_assembly.RAST.CDS.222_mRNA and bin53.fa_assembly.RAST.CDS.222.
- D-Mannonate => H2O + 2-keto-3-deoxygluconate in the cytosol. D-mannonate hydro-lyase (EC 4.2.1.8), encoded by bin53.fa_assembly.RAST.CDS.225 and bin53.fa_assembly.RAST.CDS.225_mRNA.

Subsystem: Pentose and glucuronate interconversions